One subsystem of Lactobacillus rhamnosus strain Lrh3 (Tjmoutinho/Lactobacillus), a genome-scale metabolic model of Lacticaseibacillus rhamnosus: 112 reactions and 122 genes.
The model file names no subsystems; reactions are grouped by the subsystem or pathway that their identifiers have in BiGG, VMH, KEGG or MetaCyc, so a group may be only a fragment of its pathway.

1. hydrogenase (ubiquinone-8: 2 protons), EC 1.18.99.1
   2 H+ [cytosol] + H2 [cytosol] + Ubiquinone-8 [cytosol] → 2 H+ [extracellular] + Ubiquinol-8 [cytosol]
   Genes: 47715_._157_._peg_._2532 or 47715_._157_._peg_._270 or 47715_._157_._peg_._271

2. L-methionine R-oxide transport via ABC system
   H2O [cytosol] + ATP [cytosol] + L-methionine R-oxide [extracellular] → ADP [cytosol] + Phosphate [cytosol] + H+ [cytosol] + L-methionine R-oxide [cytosol]
   Genes: (47715_._157_._peg_._1157 or 47715_._157_._peg_._2651 or 47715_._157_._peg_._2683 or 47715_._157_._peg_._3113 or 47715_._157_._peg_._3114) and 47715_._157_._peg_._2685

3. Lead (Pb+2) ABC transporter
   H2O [cytosol] + ATP [cytosol] + Pb [cytosol] → ADP [cytosol] + Phosphate [cytosol] + H+ [cytosol] + Pb [extracellular]
   Genes: 47715_._157_._peg_._1078 or 47715_._157_._peg_._1284 or 47715_._157_._peg_._182 or 47715_._157_._peg_._262

4. glycine transport in/out via proton symport, EC 2.A.3.1.-
   Glycine [extracellular] + H+ [extracellular] ⇌ Glycine [cytosol] + H+ [cytosol]
   Genes: 47715_._157_._peg_._1961

5. oligopeptide-transporting ATPase, EC 3.6.3.23, 3.A.1.5.-
   H2O [cytosol] + ATP [cytosol] + L-alanylglycine [extracellular] → ADP [cytosol] + Phosphate [cytosol] + H+ [cytosol] + L-alanylglycine [cytosol]
   Genes: (47715_._157_._peg_._1525 or 47715_._157_._peg_._2348 or 47715_._157_._peg_._744) or (47715_._157_._peg_._1528 or 47715_._157_._peg_._2346 or 47715_._157_._peg_._742) or (47715_._157_._peg_._1526 or 47715_._157_._peg_._2349 or 47715_._157_._peg_._743) or (47715_._157_._peg_._1098 or 47715_._157_._peg_._1467 or 47715_._157_._peg_._1468 or 47715_._157_._peg_._2345 or 47715_._157_._peg_._579 or 47715_._157_._peg_._620 or 47715_._157_._peg_._740)

6. Dipeptide transport via ABC system (ala-thr), EC 3.A.1.5.-
   H2O [cytosol] + ATP [cytosol] + ala-L-Thr-L [extracellular] → ADP [cytosol] + Phosphate [cytosol] + H+ [cytosol] + ala-L-Thr-L [cytosol]
   Genes: (47715_._157_._peg_._1525 or 47715_._157_._peg_._2348 or 47715_._157_._peg_._744) or (47715_._157_._peg_._1528 or 47715_._157_._peg_._2346 or 47715_._157_._peg_._742) or (47715_._157_._peg_._1526 or 47715_._157_._peg_._2349 or 47715_._157_._peg_._743) or (47715_._157_._peg_._1098 or 47715_._157_._peg_._1467 or 47715_._157_._peg_._1468 or 47715_._157_._peg_._2345 or 47715_._157_._peg_._579 or 47715_._157_._peg_._620 or 47715_._157_._peg_._740)

7. Dipeptide transport via ABC system (ala-glu), EC 3.A.1.5.-
   H2O [cytosol] + ATP [cytosol] + ala-L-glu-L [extracellular] → ADP [cytosol] + Phosphate [cytosol] + H+ [cytosol] + ala-L-glu-L [cytosol]
   Genes: (47715_._157_._peg_._1525 or 47715_._157_._peg_._2348 or 47715_._157_._peg_._744) or (47715_._157_._peg_._1528 or 47715_._157_._peg_._2346 or 47715_._157_._peg_._742) or (47715_._157_._peg_._1526 or 47715_._157_._peg_._2349 or 47715_._157_._peg_._743) or (47715_._157_._peg_._1098 or 47715_._157_._peg_._1467 or 47715_._157_._peg_._1468 or 47715_._157_._peg_._2345 or 47715_._157_._peg_._579 or 47715_._157_._peg_._620 or 47715_._157_._peg_._740)

8. salicin transport via PEP:Pyr PTS
   Phosphoenolpyruvate [cytosol] + Salicin [extracellular] ⇌ Pyruvate [cytosol] + Salicin-6P [cytosol]
   Genes: (47715_._157_._peg_._1892 or 47715_._157_._peg_._1893 or 47715_._157_._peg_._2033) and (47715_._157_._peg_._1892 or 47715_._157_._peg_._1893 or 47715_._157_._peg_._2033) and (47715_._157_._peg_._1892 or 47715_._157_._peg_._1893 or 47715_._157_._peg_._2033) and (47715_._157_._peg_._254 or 47715_._157_._peg_._326)

9. D-glucosamine transport via PEP:Pyr PTS
   Phosphoenolpyruvate [cytosol] + GLUM [extracellular] ⇌ Pyruvate [cytosol] + D-Glucosamine phosphate [cytosol]
   Genes: 47715_._157_._peg_._254 or 47715_._157_._peg_._326

10. D-fructose transport via PEP:Pyr PTS
   Phosphoenolpyruvate [cytosol] + D-Fructose [extracellular] ⇌ Pyruvate [cytosol] + D-fructose-1-phosphate [cytosol]
   Genes: (47715_._157_._peg_._1623 or 47715_._157_._peg_._2757) and (47715_._157_._peg_._1623 or 47715_._157_._peg_._2757) and (47715_._157_._peg_._1623 or 47715_._157_._peg_._2757) and (47715_._157_._peg_._254 or 47715_._157_._peg_._326)

11. mannitol transport via PEP:Pyr PTS
   Phosphoenolpyruvate [cytosol] + D-Mannitol [extracellular] ⇌ Pyruvate [cytosol] + D-mannitol-1-phosphate [cytosol]
   Genes: (47715_._157_._peg_._1394 or 47715_._157_._peg_._2608) and (47715_._157_._peg_._1394 or 47715_._157_._peg_._2608) and (47715_._157_._peg_._254 or 47715_._157_._peg_._326) and 47715_._157_._peg_._2610

12. maltose transport via PEP:Pyr PTS
   Phosphoenolpyruvate [cytosol] + Maltose [extracellular] ⇌ Pyruvate [cytosol] + maltose-6-phosphate [cytosol]
   Genes: (47715_._157_._peg_._254 or 47715_._157_._peg_._326) and 47715_._157_._peg_._3028 and 47715_._157_._peg_._3028

13. sucrose transport via PEP:Pyr PTS
   Phosphoenolpyruvate [cytosol] + Sucrose [extracellular] ⇌ Pyruvate [cytosol] + 6-Phosphosucrose [cytosol]
   Genes: (47715_._157_._peg_._254 or 47715_._157_._peg_._326) and (47715_._157_._peg_._702 or 47715_._157_._peg_._811) and (47715_._157_._peg_._702 or 47715_._157_._peg_._811)

14. Galactitol transport via PEP:Pyr PTS
   Phosphoenolpyruvate [cytosol] + Dulcose [extracellular] ⇌ Pyruvate [cytosol] + Galactitol 1-phosphate [cytosol]
   Genes: (47715_._157_._peg_._21 or 47715_._157_._peg_._2846 or 47715_._157_._peg_._2988) and (47715_._157_._peg_._254 or 47715_._157_._peg_._326) and 47715_._157_._peg_._20

15. N-Acetyl-D-glucosamine transport via PEP:Pyr PTS
   Phosphoenolpyruvate [cytosol] + N-Acetyl-D-glucosamine [extracellular] ⇌ Pyruvate [cytosol] + N-Acetyl-D-glucosamine 6-phosphate [cytosol]
   Genes: 47715_._157_._peg_._254 or 47715_._157_._peg_._326

16. arbutin transport via PEP:Pyr PTS
   Phosphoenolpyruvate [cytosol] + Ursin [extracellular] ⇌ Pyruvate [cytosol] + Arbutin-6P [cytosol]
   Genes: (47715_._157_._peg_._1892 or 47715_._157_._peg_._1893 or 47715_._157_._peg_._2033) and (47715_._157_._peg_._1892 or 47715_._157_._peg_._1893 or 47715_._157_._peg_._2033) and (47715_._157_._peg_._1892 or 47715_._157_._peg_._1893 or 47715_._157_._peg_._2033) and (47715_._157_._peg_._254 or 47715_._157_._peg_._326)

17. Lactose transport via PEP:Pyr PTS
   Phosphoenolpyruvate [cytosol] + LACT [extracellular] ⇌ Pyruvate [cytosol] + Lactose-6-phosphate [cytosol]
   Genes: (47715_._157_._peg_._2175 or 47715_._157_._peg_._2811 or 47715_._157_._peg_._79) or (47715_._157_._peg_._2809 or 47715_._157_._peg_._77) or (47715_._157_._peg_._2175 or 47715_._157_._peg_._2811 or 47715_._157_._peg_._79)

18. D-sorbitol transport via PEP:Pyr PTS
   Phosphoenolpyruvate [cytosol] + Sorbitol [extracellular] ⇌ Pyruvate [cytosol] + Sorbitol 6-phosphate [cytosol]
   Genes: (47715_._157_._peg_._254 or 47715_._157_._peg_._326) and 47715_._157_._peg_._204 and 47715_._157_._peg_._206

19. D-mannose transport via PEP:Pyr PTS
   Phosphoenolpyruvate [cytosol] + D-Mannose [extracellular] ⇌ Pyruvate [cytosol] + D-mannose-6-phosphate [cytosol]
   Genes: 47715_._157_._peg_._1250 or ((47715_._157_._peg_._1148 or 47715_._157_._peg_._1248) and (47715_._157_._peg_._254 or 47715_._157_._peg_._326) and 47715_._157_._peg_._1248 and 47715_._157_._peg_._1249)

20. D-glucose transport via PEP:Pyr PTS
   D-Glucose [extracellular] + Phosphoenolpyruvate [cytosol] ⇌ Pyruvate [cytosol] + D-glucose-6-phosphate [cytosol]
   Genes: (47715_._157_._peg_._254 or 47715_._157_._peg_._326) or (47715_._157_._peg_._3028 and 47715_._157_._peg_._3028)

21. trehalose transport via PEP:Pyr PTS
   Phosphoenolpyruvate [cytosol] + TRHL [extracellular] ⇌ Pyruvate [cytosol] + Trehalose 6-phosphate [cytosol]
   Genes: (47715_._157_._peg_._254 or 47715_._157_._peg_._326) and 47715_._157_._peg_._2018 and 47715_._157_._peg_._2018

22. cellobiose transport via PEP:Pyr PTS
   Phosphoenolpyruvate [cytosol] + CELB [extracellular] ⇌ Pyruvate [cytosol] + cellobiose 6-phoshate [cytosol]
   Genes: ((47715_._157_._peg_._1213 or 47715_._157_._peg_._2239 or 47715_._157_._peg_._415) and (47715_._157_._peg_._1218 or 47715_._157_._peg_._2236 or 47715_._157_._peg_._413)) or (47715_._157_._peg_._1835 or 47715_._157_._peg_._2238 or 47715_._157_._peg_._416)

23. Cadmium-translocating P-type ATPase, EC 3.6.3.3, 3.6.3.46, 3.A.3.-.-
   H2O [cytosol] + ATP [cytosol] + Cd2+ [cytosol] → ADP [cytosol] + Phosphate [cytosol] + H+ [cytosol] + Cd2+ [extracellular]
   Genes: 47715_._157_._peg_._1078 or 47715_._157_._peg_._1284 or 47715_._157_._peg_._182 or 47715_._157_._peg_._262

24. ATP phosphohydrolase (glycerol-3-phosphate-importing), EC 3.6.3.20, 7.6.2.j
   H2O [cytosol] + ATP [cytosol] + Glycerol-3-phosphate [extracellular] → ADP [cytosol] + Phosphate [cytosol] + H+ [cytosol] + Glycerol-3-phosphate [cytosol]
   Genes: 47715_._157_._peg_._1174 or 47715_._157_._peg_._1172 or 47715_._157_._peg_._1173

25. H2Ot5
   H2O [cytosol] → H2O [extracellular]

26. oligopeptide-transporting ATPase, EC 3.6.3.23, 3.A.1.5.-
   H2O [cytosol] + ATP [cytosol] + Cys-Gly [extracellular] → ADP [cytosol] + Phosphate [cytosol] + H+ [cytosol] + Cys-Gly [cytosol]
   Genes: (47715_._157_._peg_._1525 or 47715_._157_._peg_._2348 or 47715_._157_._peg_._744) or (47715_._157_._peg_._1528 or 47715_._157_._peg_._2346 or 47715_._157_._peg_._742) or (47715_._157_._peg_._1526 or 47715_._157_._peg_._2349 or 47715_._157_._peg_._743) or (47715_._157_._peg_._1098 or 47715_._157_._peg_._1467 or 47715_._157_._peg_._1468 or 47715_._157_._peg_._2345 or 47715_._157_._peg_._579 or 47715_._157_._peg_._620 or 47715_._157_._peg_._740)

27. D-gluconate transport via proton symport, reversible
   H+ [extracellular] + GLCN [extracellular] ⇌ H+ [cytosol] + GLCN [cytosol]
   Genes: 47715_._157_._peg_._1287

28. Ammonia transport via diffusion
   NH3 [extracellular] ⇌ NH3 [cytosol]
   Genes: 47715_._157_._peg_._2462

29. hexanesulfonate transport via ABC system
   H2O [cytosol] + ATP [cytosol] + hexanesulfonate [extracellular] → ADP [cytosol] + Phosphate [cytosol] + H+ [cytosol] + hexanesulfonate [cytosol]
   Genes: 47715_._157_._peg_._1667

30. iron (II) transport via ABC system
   H2O [cytosol] + ATP [cytosol] + Fe2+ [extracellular] → ADP [cytosol] + Phosphate [cytosol] + H+ [cytosol] + Fe2+ [cytosol]
   Genes: 47715_._157_._peg_._2288

31. oligopeptide-transporting ATPase, EC 3.6.3.23, 3.A.1.5.-
   H2O [cytosol] + ATP [cytosol] + Gly-Met [extracellular] → ADP [cytosol] + Phosphate [cytosol] + H+ [cytosol] + Gly-Met [cytosol]
   Genes: (47715_._157_._peg_._1525 or 47715_._157_._peg_._2348 or 47715_._157_._peg_._744) or (47715_._157_._peg_._1528 or 47715_._157_._peg_._2346 or 47715_._157_._peg_._742) or (47715_._157_._peg_._1526 or 47715_._157_._peg_._2349 or 47715_._157_._peg_._743) or (47715_._157_._peg_._1098 or 47715_._157_._peg_._1467 or 47715_._157_._peg_._1468 or 47715_._157_._peg_._2345 or 47715_._157_._peg_._579 or 47715_._157_._peg_._620 or 47715_._157_._peg_._740)

32. phosphate-transporting ATPase, EC 3.6.3.27, 3.A.1.7.-, 7.3.2.1
   H2O [cytosol] + ATP [cytosol] + Phosphate [extracellular] ⇌ ADP [cytosol] + 2 Phosphate [cytosol] + H+ [cytosol]
   Genes: (47715_._157_._peg_._2738 or 47715_._157_._peg_._2739) and (47715_._157_._peg_._2742 or 47715_._157_._peg_._998) and 47715_._157_._peg_._2740 and 47715_._157_._peg_._2741

33. nonpolar-amino-acid-transporting ATPase, EC 3.6.3.22
   H2O [cytosol] + ATP [cytosol] + L-Methionine [extracellular] → ADP [cytosol] + Phosphate [cytosol] + L-Methionine [cytosol] + H+ [cytosol]
   Genes: (47715_._157_._peg_._1157 or 47715_._157_._peg_._2651 or 47715_._157_._peg_._2683 or 47715_._157_._peg_._3113 or 47715_._157_._peg_._3114) and 47715_._157_._peg_._2685

34. cytochrome oxidase bo3 (ubiquinol-8: 2.5 protons)
   0.5 O2 [cytosol] + 2.5 H+ [cytosol] + Ubiquinol-8 [cytosol] → H2O [cytosol] + 2.5 H+ [extracellular] + Ubiquinone-8 [cytosol]
   Genes: (47715_._157_._peg_._2532 or 47715_._157_._peg_._270 or 47715_._157_._peg_._271) and (47715_._157_._peg_._2533 or 47715_._157_._peg_._270 or 47715_._157_._peg_._271)

35. Choline ABC transport
   H2O [cytosol] + ATP [cytosol] + Choline sulfate [extracellular] → ADP [cytosol] + Phosphate [cytosol] + H+ [cytosol] + Choline sulfate [cytosol]
   Genes: 47715_._157_._peg_._365 or 47715_._157_._peg_._844

36. zinc transport via ABC system, EC 3.A.1.15.-, 7.2.2.s
   H2O [cytosol] + ATP [cytosol] + Zn2+ [extracellular] → ADP [cytosol] + Phosphate [cytosol] + Zn2+ [cytosol] + H+ [cytosol]
   Genes: 47715_._157_._peg_._1587

37. choline transport via ABC system
   H2O [cytosol] + ATP [cytosol] + Choline [extracellular] → ADP [cytosol] + Phosphate [cytosol] + H+ [cytosol] + Choline [cytosol]
   Genes: 47715_._157_._peg_._365 or 47715_._157_._peg_._844

38. oligopeptide-transporting ATPase, EC 3.6.3.23, 3.A.1.5.-
   H2O [cytosol] + ATP [cytosol] + ala-L-asp-L [extracellular] → ADP [cytosol] + Phosphate [cytosol] + H+ [cytosol] + ala-L-asp-L [cytosol]
   Genes: (47715_._157_._peg_._1525 or 47715_._157_._peg_._2348 or 47715_._157_._peg_._744) or (47715_._157_._peg_._1528 or 47715_._157_._peg_._2346 or 47715_._157_._peg_._742) or (47715_._157_._peg_._1526 or 47715_._157_._peg_._2349 or 47715_._157_._peg_._743) or (47715_._157_._peg_._1098 or 47715_._157_._peg_._1467 or 47715_._157_._peg_._1468 or 47715_._157_._peg_._2345 or 47715_._157_._peg_._579 or 47715_._157_._peg_._620 or 47715_._157_._peg_._740)

39. melibiose transport in via symport
   H+ [extracellular] + Melibiose [extracellular] ⇌ H+ [cytosol] + Melibiose [cytosol]
   Genes: 47715_._157_._peg_._900

40. ethanesulfonate transport via ABC system
   H2O [cytosol] + ATP [cytosol] + ethanesulfonate [extracellular] → ADP [cytosol] + Phosphate [cytosol] + H+ [cytosol] + ethanesulfonate [cytosol]
   Genes: 47715_._157_._peg_._1667

41. ATP phosphohydrolase (taurine-importing), EC 3.6.3.36, 3.A.1.17.-
   H2O [cytosol] + ATP [cytosol] + Taurine [extracellular] → ADP [cytosol] + Phosphate [cytosol] + H+ [cytosol] + Taurine [cytosol]
   Genes: 47715_._157_._peg_._1667 or 47715_._157_._peg_._401

42. Gly-Phe ABC transporters, EC 3.A.1.5.-
   H2O [cytosol] + ATP [cytosol] + Gly-Phe [extracellular] → ADP [cytosol] + Phosphate [cytosol] + H+ [cytosol] + Gly-Phe [cytosol]
   Genes: (47715_._157_._peg_._1525 or 47715_._157_._peg_._2348 or 47715_._157_._peg_._744) or (47715_._157_._peg_._1528 or 47715_._157_._peg_._2346 or 47715_._157_._peg_._742) or (47715_._157_._peg_._1526 or 47715_._157_._peg_._2349 or 47715_._157_._peg_._743) or (47715_._157_._peg_._1098 or 47715_._157_._peg_._1467 or 47715_._157_._peg_._1468 or 47715_._157_._peg_._2345 or 47715_._157_._peg_._579 or 47715_._157_._peg_._620 or 47715_._157_._peg_._740)

43. D-serine transport via proton symport, EC 2.A.3.1.-
   H+ [extracellular] + D-Serine [extracellular] ⇌ H+ [cytosol] + D-Serine [cytosol]
   Genes: 47715_._157_._peg_._1961

44. SERt2, EC 2.A.42.-.-
   L-Serine [extracellular] + H+ [extracellular] ⇌ L-Serine [cytosol] + H+ [cytosol]
   Genes: 47715_._157_._peg_._1961

45. D-xylose transport in via proton symport
   H+ [extracellular] + Xylose [extracellular] ⇌ H+ [cytosol] + Xylose [cytosol]
   Genes: 47715_._157_._peg_._1504

46. D-methionine transport via ABC system, EC 7.4.2.j
   H2O [cytosol] + ATP [cytosol] + D-Methionine [extracellular] → ADP [cytosol] + Phosphate [cytosol] + H+ [cytosol] + D-Methionine [cytosol]
   Genes: (47715_._157_._peg_._1157 or 47715_._157_._peg_._2651 or 47715_._157_._peg_._2683 or 47715_._157_._peg_._3113 or 47715_._157_._peg_._3114) and 47715_._157_._peg_._2685

47. Butyro-betaine ABC transport
   H2O [cytosol] + ATP [cytosol] + Butyro-betaine [extracellular] → ADP [cytosol] + Phosphate [cytosol] + H+ [cytosol] + Butyro-betaine [cytosol]
   Genes: (47715_._157_._peg_._2900 or 47715_._157_._peg_._459) and (47715_._157_._peg_._2900 or 47715_._157_._peg_._460) and (47715_._157_._peg_._2901 or 47715_._157_._peg_._461)

48. Gly-Cys ABC transporters, EC 3.A.1.5.-
   H2O [cytosol] + ATP [cytosol] + Gly-Cys [extracellular] → ADP [cytosol] + Phosphate [cytosol] + H+ [cytosol] + Gly-Cys [cytosol]
   Genes: (47715_._157_._peg_._1525 or 47715_._157_._peg_._2348 or 47715_._157_._peg_._744) or (47715_._157_._peg_._1528 or 47715_._157_._peg_._2346 or 47715_._157_._peg_._742) or (47715_._157_._peg_._1526 or 47715_._157_._peg_._2349 or 47715_._157_._peg_._743) or (47715_._157_._peg_._1098 or 47715_._157_._peg_._1467 or 47715_._157_._peg_._1468 or 47715_._157_._peg_._2345 or 47715_._157_._peg_._579 or 47715_._157_._peg_._620 or 47715_._157_._peg_._740)

49. Xanthine ion-coupled transport, EC 2.A.40.-.-
   H+ [extracellular] + XAN [extracellular] ⇌ H+ [cytosol] + XAN [cytosol]
   Genes: 47715_._157_._peg_._2771

50. oligopeptide-transporting ATPase, EC 3.6.3.23, 3.A.1.5.-
   H2O [cytosol] + ATP [cytosol] + Gly-Gln [extracellular] → ADP [cytosol] + Phosphate [cytosol] + H+ [cytosol] + Gly-Gln [cytosol]
   Genes: (47715_._157_._peg_._1525 or 47715_._157_._peg_._2348 or 47715_._157_._peg_._744) or (47715_._157_._peg_._1528 or 47715_._157_._peg_._2346 or 47715_._157_._peg_._742) or (47715_._157_._peg_._1526 or 47715_._157_._peg_._2349 or 47715_._157_._peg_._743) or (47715_._157_._peg_._1098 or 47715_._157_._peg_._1467 or 47715_._157_._peg_._1468 or 47715_._157_._peg_._2345 or 47715_._157_._peg_._579 or 47715_._157_._peg_._620 or 47715_._157_._peg_._740)

51. riboflavin transport in via proton symport
   H+ [extracellular] + Riboflavin [extracellular] ⇌ H+ [cytosol] + Riboflavin [cytosol]
   Genes: 47715_._157_._peg_._1626 or 47715_._157_._peg_._1798

52. ATP phosphohydrolase (disaccharide-importing), EC 3.6.3.18
   H2O [cytosol] + ATP [cytosol] + Amylotriose [extracellular] → ADP [cytosol] + Phosphate [cytosol] + H+ [cytosol] + Amylotriose [cytosol]
   Genes: 47715_._157_._peg_._549

53. D-alanine transport via proton symport, EC 2.A.3.1.-
   H+ [extracellular] + D-Alanine [extracellular] ⇌ H+ [cytosol] + D-Alanine [cytosol]
   Genes: 47715_._157_._peg_._1961 or 47715_._157_._peg_._1961

54. monosaccharide-transporting ATPase, EC 3.6.3.17
   H2O [cytosol] + ATP [cytosol] + Thyminose [extracellular] → ADP [cytosol] + Phosphate [cytosol] + H+ [cytosol] + Thyminose [cytosol]
   Genes: (47715_._157_._peg_._1967 or 47715_._157_._peg_._799) and 47715_._157_._peg_._1968 and 47715_._157_._peg_._800

55. Maltose-ABC transport, EC 3.6.3.18, 3.6.3.19, 3.A.1.1.-
   H2O [cytosol] + ATP [cytosol] + Maltose [extracellular] → ADP [cytosol] + Phosphate [cytosol] + H+ [cytosol] + Maltose [cytosol]
   Genes: 47715_._157_._peg_._549

56. Isethionate transport via ABC system
   H2O [cytosol] + ATP [cytosol] + Isethionate [extracellular] → ADP [cytosol] + Phosphate [cytosol] + H+ [cytosol] + Isethionate [cytosol]
   Genes: 47715_._157_._peg_._1667

57. butanesulfonate transport via ABC system
   H2O [cytosol] + ATP [cytosol] + butanesulfonate [extracellular] → ADP [cytosol] + Phosphate [cytosol] + H+ [cytosol] + butanesulfonate [cytosol]
   Genes: 47715_._157_._peg_._1667

58. L-lysine reversible transport via proton symport
   L-Lysine [extracellular] + H+ [extracellular] ⇌ L-Lysine [cytosol] + H+ [cytosol]
   Genes: 47715_._157_._peg_._1346

59. Glycine betaine transport via ABC system, EC 3.A.1.12.-
   H2O [cytosol] + ATP [cytosol] + BET [extracellular] → ADP [cytosol] + Phosphate [cytosol] + H+ [cytosol] + BET [cytosol]
   Genes: ((47715_._157_._peg_._2900 or 47715_._157_._peg_._459) and (47715_._157_._peg_._2900 or 47715_._157_._peg_._460) and (47715_._157_._peg_._2901 or 47715_._157_._peg_._461)) or (47715_._157_._peg_._2901 or 47715_._157_._peg_._461)

60. Gly-Try ABC transporters, EC 3.A.1.5.-
   H2O [cytosol] + ATP [cytosol] + Gly-Tyr [extracellular] → ADP [cytosol] + Phosphate [cytosol] + H+ [cytosol] + Gly-Tyr [cytosol]
   Genes: (47715_._157_._peg_._1525 or 47715_._157_._peg_._2348 or 47715_._157_._peg_._744) or (47715_._157_._peg_._1528 or 47715_._157_._peg_._2346 or 47715_._157_._peg_._742) or (47715_._157_._peg_._1526 or 47715_._157_._peg_._2349 or 47715_._157_._peg_._743) or (47715_._157_._peg_._1098 or 47715_._157_._peg_._1467 or 47715_._157_._peg_._1468 or 47715_._157_._peg_._2345 or 47715_._157_._peg_._579 or 47715_._157_._peg_._620 or 47715_._157_._peg_._740)

61. ATP phosphohydrolase (ferric-ion-transporting), EC 3.6.3.30, 7.2.2.e
   H2O [cytosol] + ATP [cytosol] + fe3 [extracellular] → ADP [cytosol] + Phosphate [cytosol] + H+ [cytosol] + fe3 [cytosol]

62. Proton sodium antiport
   H+ [cytosol] + Na+ [extracellular] ⇌ H+ [extracellular] + Na+ [cytosol]
   Genes: (47715_._157_._peg_._2308 or 47715_._157_._peg_._3085) or 47715_._157_._peg_._2472 or 47715_._157_._peg_._2472

63. manganese transport in via proton symport, EC 2.A.55.-.-
   Mn2+ [extracellular] + H+ [extracellular] → Mn2+ [cytosol] + H+ [cytosol]
   Genes: 47715_._157_._peg_._1629 or 47715_._157_._peg_._2343

64. cobalt transport in/out via permease (no H+)
   Co2+ [cytosol] ⇌ Co2+ [extracellular]
   Genes: 47715_._157_._peg_._1563 or 47715_._157_._peg_._1686 or 47715_._157_._peg_._2214

65. arsenobetaine transport in via ABC system
   H2O [cytosol] + ATP [cytosol] + ARSENOBETAINE [extracellular] → ADP [cytosol] + Phosphate [cytosol] + H+ [cytosol] + ARSENOBETAINE [cytosol]
   Genes: (47715_._157_._peg_._2900 or 47715_._157_._peg_._459) and (47715_._157_._peg_._2900 or 47715_._157_._peg_._460) and (47715_._157_._peg_._2901 or 47715_._157_._peg_._461)

66. L-methionine S-oxide transport via ABC system
   H2O [cytosol] + ATP [cytosol] + L-Methionine S-oxide [extracellular] → ADP [cytosol] + Phosphate [cytosol] + H+ [cytosol] + L-Methionine S-oxide [cytosol]
   Genes: (47715_._157_._peg_._1157 or 47715_._157_._peg_._2651 or 47715_._157_._peg_._2683 or 47715_._157_._peg_._3113 or 47715_._157_._peg_._3114) and 47715_._157_._peg_._2685

67. Mercury (Hg+2) ABC transporter
   H2O [cytosol] + ATP [cytosol] + Hg2+ [cytosol] → ADP [cytosol] + Phosphate [cytosol] + H+ [cytosol] + Hg2+ [extracellular]
   Genes: 47715_._157_._peg_._1078 or 47715_._157_._peg_._1284 or 47715_._157_._peg_._182 or 47715_._157_._peg_._262

68. oligopeptide-transporting ATPase, EC 3.6.3.23, 3.A.1.5.-
   H2O [cytosol] + ATP [cytosol] + Ala-Leu [extracellular] → ADP [cytosol] + Phosphate [cytosol] + H+ [cytosol] + Ala-Leu [cytosol]
   Genes: (47715_._157_._peg_._1525 or 47715_._157_._peg_._2348 or 47715_._157_._peg_._744) or (47715_._157_._peg_._1528 or 47715_._157_._peg_._2346 or 47715_._157_._peg_._742) or (47715_._157_._peg_._1526 or 47715_._157_._peg_._2349 or 47715_._157_._peg_._743) or (47715_._157_._peg_._1098 or 47715_._157_._peg_._1467 or 47715_._157_._peg_._1468 or 47715_._157_._peg_._2345 or 47715_._157_._peg_._579 or 47715_._157_._peg_._620 or 47715_._157_._peg_._740)

69. cysteate transport via ABC system
   H2O [cytosol] + ATP [cytosol] + L-Cysteate [extracellular] → ADP [cytosol] + Phosphate [cytosol] + H+ [cytosol] + L-Cysteate [cytosol]
   Genes: 47715_._157_._peg_._1667

70. oligopeptide-transporting ATPase, EC 3.6.3.23
   H2O [cytosol] + ATP [cytosol] + gly-asp-L [extracellular] → ADP [cytosol] + Phosphate [cytosol] + H+ [cytosol] + gly-asp-L [cytosol]
   Genes: (47715_._157_._peg_._1525 or 47715_._157_._peg_._2348 or 47715_._157_._peg_._744) or (47715_._157_._peg_._1528 or 47715_._157_._peg_._2346 or 47715_._157_._peg_._742) or (47715_._157_._peg_._1526 or 47715_._157_._peg_._2349 or 47715_._157_._peg_._743) or (47715_._157_._peg_._1098 or 47715_._157_._peg_._1467 or 47715_._157_._peg_._1468 or 47715_._157_._peg_._2345 or 47715_._157_._peg_._579 or 47715_._157_._peg_._620 or 47715_._157_._peg_._740)

71. MOPS transport via ABC system
   H2O [cytosol] + ATP [cytosol] + MOPS [extracellular] → ADP [cytosol] + Phosphate [cytosol] + H+ [cytosol] + MOPS [cytosol]
   Genes: 47715_._157_._peg_._1667

72. cytochrome oxidase bd (menaquinol-8: 2 protons)
   0.5 O2 [cytosol] + 2 H+ [cytosol] + Menaquinol 8 [cytosol] → H2O [cytosol] + 2 H+ [extracellular] + Menaquinone 8 [cytosol]
   Genes: (47715_._157_._peg_._2532 or 47715_._157_._peg_._270 or 47715_._157_._peg_._271) or (47715_._157_._peg_._2533 or 47715_._157_._peg_._270 or 47715_._157_._peg_._271)

73. Crotono-betaine ABC transport
   H2O [cytosol] + ATP [cytosol] + crotonobetaine [extracellular] → ADP [cytosol] + Phosphate [cytosol] + H+ [cytosol] + crotonobetaine [cytosol]
   Genes: (47715_._157_._peg_._2900 or 47715_._157_._peg_._459) and (47715_._157_._peg_._2900 or 47715_._157_._peg_._460) and (47715_._157_._peg_._2901 or 47715_._157_._peg_._461)

74. sulfoacetate transport via ABC system
   H2O [cytosol] + ATP [cytosol] + Sulfoacetate [extracellular] → ADP [cytosol] + Phosphate [cytosol] + H+ [cytosol] + Sulfoacetate [cytosol]
   Genes: 47715_._157_._peg_._1667

75. Dipeptide transport via ABC system (gly-pro-L), EC 3.A.1.5.-
   H2O [cytosol] + ATP [cytosol] + gly-pro-L [extracellular] → ADP [cytosol] + Phosphate [cytosol] + H+ [cytosol] + gly-pro-L [cytosol]
   Genes: (47715_._157_._peg_._1525 or 47715_._157_._peg_._2348 or 47715_._157_._peg_._744) or (47715_._157_._peg_._1528 or 47715_._157_._peg_._2346 or 47715_._157_._peg_._742) or (47715_._157_._peg_._1526 or 47715_._157_._peg_._2349 or 47715_._157_._peg_._743) or (47715_._157_._peg_._1098 or 47715_._157_._peg_._1467 or 47715_._157_._peg_._1468 or 47715_._157_._peg_._2345 or 47715_._157_._peg_._579 or 47715_._157_._peg_._620 or 47715_._157_._peg_._740)

76. maltohexaose transport via ABC system
   H2O [cytosol] + ATP [cytosol] + Maltohexaose [extracellular] → ADP [cytosol] + Phosphate [cytosol] + H+ [cytosol] + Maltohexaose [cytosol]
   Genes: 47715_._157_._peg_._549

77. Gly-Leu ABC transporters, EC 3.A.1.5.-
   H2O [cytosol] + ATP [cytosol] + Gly-Leu [extracellular] → ADP [cytosol] + Phosphate [cytosol] + H+ [cytosol] + Gly-Leu [cytosol]
   Genes: (47715_._157_._peg_._1525 or 47715_._157_._peg_._2348 or 47715_._157_._peg_._744) or (47715_._157_._peg_._1528 or 47715_._157_._peg_._2346 or 47715_._157_._peg_._742) or (47715_._157_._peg_._1526 or 47715_._157_._peg_._2349 or 47715_._157_._peg_._743) or (47715_._157_._peg_._1098 or 47715_._157_._peg_._1467 or 47715_._157_._peg_._1468 or 47715_._157_._peg_._2345 or 47715_._157_._peg_._579 or 47715_._157_._peg_._620 or 47715_._157_._peg_._740)

78. ABC-type manganese permease complex, EC 3.6.3.35, 3.A.1.15.-, 7.2.2.c
   H2O [cytosol] + ATP [cytosol] + Mn2+ [extracellular] → ADP [cytosol] + Phosphate [cytosol] + Mn2+ [cytosol] + H+ [cytosol]
   Genes: 47715_._157_._peg_._1638 and 47715_._157_._peg_._1639 and 47715_._157_._peg_._1640

79. O2 transport via diffusion
   O2 [extracellular] ⇌ O2 [cytosol]

80. Dipeptide transport via ABC system (gly-glu)
   H2O [cytosol] + ATP [cytosol] + gly-glu-L [extracellular] → ADP [cytosol] + Phosphate [cytosol] + H+ [cytosol] + gly-glu-L [cytosol]
   Genes: (47715_._157_._peg_._1525 or 47715_._157_._peg_._2348 or 47715_._157_._peg_._744) or (47715_._157_._peg_._1528 or 47715_._157_._peg_._2346 or 47715_._157_._peg_._742) or (47715_._157_._peg_._1526 or 47715_._157_._peg_._2349 or 47715_._157_._peg_._743) or (47715_._157_._peg_._1098 or 47715_._157_._peg_._1467 or 47715_._157_._peg_._1468 or 47715_._157_._peg_._2345 or 47715_._157_._peg_._579 or 47715_._157_._peg_._620 or 47715_._157_._peg_._740)

81. methanesulfonate transport via ABC system
   H2O [cytosol] + ATP [cytosol] + methanesulfonate [extracellular] → ADP [cytosol] + Phosphate [cytosol] + H+ [cytosol] + methanesulfonate [cytosol]
   Genes: 47715_._157_._peg_._1667

82. oligopeptide-transporting ATPase, EC 3.6.3.23, 3.A.1.5.-
   H2O [cytosol] + ATP [cytosol] + Ala-Gln [extracellular] → ADP [cytosol] + Phosphate [cytosol] + H+ [cytosol] + Ala-Gln [cytosol]
   Genes: (47715_._157_._peg_._1525 or 47715_._157_._peg_._2348 or 47715_._157_._peg_._744) or (47715_._157_._peg_._1528 or 47715_._157_._peg_._2346 or 47715_._157_._peg_._742) or (47715_._157_._peg_._1526 or 47715_._157_._peg_._2349 or 47715_._157_._peg_._743) or (47715_._157_._peg_._1098 or 47715_._157_._peg_._1467 or 47715_._157_._peg_._1468 or 47715_._157_._peg_._2345 or 47715_._157_._peg_._579 or 47715_._157_._peg_._620 or 47715_._157_._peg_._740)

83. Uracil permease, EC 2.A.40.-.-
   H+ [extracellular] + Uracil [extracellular] ⇌ H+ [cytosol] + Uracil [cytosol]
   Genes: 47715_._157_._peg_._570

84. ATP phosphohydrolase (polar-amino-acid-importing), EC 3.6.3.21, 7.4.2.1
   H2O [cytosol] + ATP [cytosol] + L-Glutamine [extracellular] → ADP [cytosol] + Phosphate [cytosol] + L-Glutamine [cytosol] + H+ [cytosol]
   Genes: 47715_._157_._peg_._643 or 47715_._157_._peg_._89

85. Dipeptide transport via ABC system (met-ala), EC 3.A.1.5.-
   H2O [cytosol] + ATP [cytosol] + met-L-ala-L [extracellular] → ADP [cytosol] + Phosphate [cytosol] + H+ [cytosol] + met-L-ala-L [cytosol]
   Genes: (47715_._157_._peg_._1525 or 47715_._157_._peg_._2348 or 47715_._157_._peg_._744) or (47715_._157_._peg_._1528 or 47715_._157_._peg_._2346 or 47715_._157_._peg_._742) or (47715_._157_._peg_._1526 or 47715_._157_._peg_._2349 or 47715_._157_._peg_._743) or (47715_._157_._peg_._1098 or 47715_._157_._peg_._1467 or 47715_._157_._peg_._1468 or 47715_._157_._peg_._2345 or 47715_._157_._peg_._579 or 47715_._157_._peg_._620 or 47715_._157_._peg_._740)

86. Dipeptide transport via ABC system (gly-asn), EC 3.A.1.5.-
   H2O [cytosol] + ATP [cytosol] + gly-asn-L [extracellular] → ADP [cytosol] + Phosphate [cytosol] + H+ [cytosol] + gly-asn-L [cytosol]
   Genes: (47715_._157_._peg_._1525 or 47715_._157_._peg_._2348 or 47715_._157_._peg_._744) or (47715_._157_._peg_._1528 or 47715_._157_._peg_._2346 or 47715_._157_._peg_._742) or (47715_._157_._peg_._1526 or 47715_._157_._peg_._2349 or 47715_._157_._peg_._743) or (47715_._157_._peg_._1098 or 47715_._157_._peg_._1467 or 47715_._157_._peg_._1468 or 47715_._157_._peg_._2345 or 47715_._157_._peg_._579 or 47715_._157_._peg_._620 or 47715_._157_._peg_._740)

87. Potassium uptake, EC 1.A.1.-.-
   K+ [extracellular] ⇌ K+ [cytosol]
   Genes: 47715_._157_._peg_._475

88. oligopeptide-transporting ATPase, EC 3.6.3.23, 3.A.1.5.-
   H2O [cytosol] + ATP [cytosol] + Ala-His [extracellular] → ADP [cytosol] + Phosphate [cytosol] + H+ [cytosol] + Ala-His [cytosol]
   Genes: (47715_._157_._peg_._1525 or 47715_._157_._peg_._2348 or 47715_._157_._peg_._744) or (47715_._157_._peg_._1528 or 47715_._157_._peg_._2346 or 47715_._157_._peg_._742) or (47715_._157_._peg_._1526 or 47715_._157_._peg_._2349 or 47715_._157_._peg_._743) or (47715_._157_._peg_._1098 or 47715_._157_._peg_._1467 or 47715_._157_._peg_._1468 or 47715_._157_._peg_._2345 or 47715_._157_._peg_._579 or 47715_._157_._peg_._620 or 47715_._157_._peg_._740)

89. thiamine transport via ABC system, EC 7.6.2.p
   H2O [cytosol] + ATP [cytosol] + Thiamin [extracellular] → ADP [cytosol] + Phosphate [cytosol] + H+ [cytosol] + Thiamin [cytosol]
   Genes: 47715_._157_._peg_._2147 and 47715_._157_._peg_._2148

90. Myo-inositol transporter 1
   H+ [extracellular] + L-Inositol [extracellular] ⇌ H+ [cytosol] + L-Inositol [cytosol]
   Genes: 47715_._157_._peg_._1303 or 47715_._157_._peg_._3152 or 47715_._157_._peg_._3153

91. CO2 transporter via diffusion
   CO2 [extracellular] ⇌ CO2 [cytosol]

92. Octadecanoate transport via proton symport
   H+ [extracellular] + ocdca [extracellular] → H+ [cytosol] + ocdca [cytosol]

93. calcium transport in/out via proton antiporter, EC 2.A.19.-.-
   Ca2+ [extracellular] + H+ [cytosol] → Ca2+ [cytosol] + H+ [extracellular]

94. ARGt2
   L-Arginine [extracellular] + H+ [extracellular] → L-Arginine [cytosol] + H+ [cytosol]

95. Menaquinone transport
   Menaquinone 7 [extracellular] → Menaquinone 7 [cytosol]

96. spermidine transport via ABC system, EC 3.6.3.31
   H2O [cytosol] + ATP [cytosol] + Spermidine [extracellular] → ADP [cytosol] + Phosphate [cytosol] + H+ [cytosol] + Spermidine [cytosol]

97. sulfate transport in via proton symport, EC 2.A.53.-.-
   Sulfate [extracellular] + H+ [extracellular] → Sulfate [cytosol] + H+ [cytosol]

98. chlorideion transport out via diffusion
   Cl- [extracellular] → Cl- [cytosol]

99. NMN permease
   Nicotinamide ribonucleotide [extracellular] → Nicotinamide ribonucleotide [cytosol]

100. L-tryptophan transport in via proton symport, EC 2.A.3.1.-
   L-Tryptophan [extracellular] + H+ [extracellular] → L-Tryptophan [cytosol] + H+ [cytosol]

101. Branched chain amino acid:H+ symporter (Isoleucine)
   H+ [extracellular] + L-Isoleucine [extracellular] → H+ [cytosol] + L-Isoleucine [cytosol]

102. folate transport via proton simport
   H+ [extracellular] + Folate [extracellular] → H+ [cytosol] + Folate [cytosol]

103. Heme transport via ABC system
   H2O [cytosol] + ATP [cytosol] + Heme [extracellular] → ADP [cytosol] + Phosphate [cytosol] + Heme [cytosol] + H+ [cytosol]

104. NADH dehydrogenase (demethylmenaquinone-8 & 2.8 protons), EC 1.6.5.3
   NAD [cytosol] + 2.8 H+ [extracellular] + 2-Demethylmenaquinol 8 [cytosol] → NADH [cytosol] + 3.8 H+ [cytosol] + 2-Demethylmenaquinone 8 [cytosol]

105. L-valine transport in via proton symport
   H+ [extracellular] + L-Valine [extracellular] → H+ [cytosol] + L-Valine [cytosol]

106. Pantothenate sodium symporter
   PAN [extracellular] + Na+ [extracellular] → PAN [cytosol] + Na+ [cytosol]

107. Copper transport via ABC system
   H2O [cytosol] + ATP [cytosol] + Cu2+ [extracellular] → ADP [cytosol] + Phosphate [cytosol] + Cu2+ [cytosol] + H+ [cytosol]
   Genes: 47715_._157_._peg_._1078 or 47715_._157_._peg_._1284 or 47715_._157_._peg_._182 or 47715_._157_._peg_._262

108. Copper-transporting ATPase, EC 3.6.3.-, 3.6.3.4, 3.A.3.-.-
   H2O [cytosol] + ATP [cytosol] + Cu2+ [cytosol] → ADP [cytosol] + Phosphate [cytosol] + Cu2+ [extracellular] + H+ [cytosol]
   Genes: 47715_._157_._peg_._1078 or 47715_._157_._peg_._1284 or 47715_._157_._peg_._182 or 47715_._157_._peg_._262

109. Mg2+-importing ATPase, EC 3.6.3.2, 7.2.2.m
   H2O [cytosol] + ATP [cytosol] + Mg [extracellular] → ADP [cytosol] + Phosphate [cytosol] + H+ [cytosol] + Mg [cytosol]

110. magnesium transport in/out via permease (no H+), EC 1.A.35.-.-
   Mg [cytosol] ⇌ Mg [extracellular]
   Genes: 47715_._157_._peg_._1563 or 47715_._157_._peg_._1686 or 47715_._157_._peg_._2214

111. monosaccharide-transporting ATPase, EC 3.6.3.17
   H2O [cytosol] + ATP [cytosol] + D-Ribose [extracellular] → ADP [cytosol] + Phosphate [cytosol] + H+ [cytosol] + D-Ribose [cytosol]
   Genes: (47715_._157_._peg_._1967 or 47715_._157_._peg_._799) and 47715_._157_._peg_._1968 and 47715_._157_._peg_._800

112. D-ribose transport out via ABC system, EC 3.A.1.2.-
   H2O [cytosol] + ATP [cytosol] + D-Ribose [cytosol] → ADP [cytosol] + Phosphate [cytosol] + H+ [cytosol] + D-Ribose [extracellular]
   Genes: (47715_._157_._peg_._1967 or 47715_._157_._peg_._799) and 47715_._157_._peg_._1968 and 47715_._157_._peg_._800

Subsystem: Transport